ceramide and sphingolipid recycling and degradation (yeast) in Lachnobacterium bovis C6A12
Subsystem of Lachnobacterium_bovis_C6A12_[LacbovC6A12_FD]-draft (thh32/MiMiC2), a genome-scale metabolic model of Lachnobacterium bovis C6A12. It holds 33 reactions.

1. Butanoate:CoA ligase (AMP-forming) (rxn00873_c0), EC 6.2.1.3
   ATP + CoA + Butyrate → PPi + H+ + AMP + Butyryl-CoA  (cytosol)
   KEGG R01176; MetaNetX MNXR106852

2. Palmitate:CoA ligase (AMP-forming) (rxn00947_c0), EC 6.2.1.3
   ATP + CoA + Palmitate → PPi + H+ + AMP + Palmitoyl-CoA  (cytosol)
   KEGG R01280; MetaNetX MNXR99153

3. FACOAL140(ISO) (rxn05247_c0), EC 6.2.1.3
   ATP + CoA + fa1 → PPi + AMP + fa1coa  (cytosol)

4. FACOAL150(anteiso) (rxn05248_c0), EC 6.2.1.3
   ATP + CoA + fa4 → PPi + AMP + fa4coa  (cytosol)

5. FACOAL150(ISO) (rxn05249_c0), EC 6.2.1.3
   ATP + CoA + fa3 → PPi + AMP + fa3coa  (cytosol)

6. FACOAL160(ISO) (rxn05250_c0), EC 6.2.1.3
   ATP + CoA + fa6 → PPi + AMP + fa6coa  (cytosol)

7. FACOAL170(anteiso) (rxn05251_c0), EC 6.2.1.3
   ATP + CoA + fa12 → PPi + AMP + fa12coa  (cytosol)

8. FACOAL170(ISO) (rxn05252_c0), EC 6.2.1.3
   ATP + CoA + fa11 → PPi + AMP + fa11coa  (cytosol)

9. acyl-coenzyme A ligase (rxn05736_c0), EC 6.2.1.3
   ATP + CoA + Myristic acid → PPi + H+ + AMP + Myristoyl-CoA  (cytosol)

10. fatty-acid-CoA ligase (decanoate transport via vectoral Co-A coupling) (rxn08448_c0), EC 6.2.1.3
   ATP [cytosol] + CoA [cytosol] + H+ [extracellular space] + Decanoate [extracellular space] → PPi [cytosol] + 2 H+ [cytosol] + AMP [cytosol] + Decanoyl-CoA [cytosol]

11. fatty-acid-CoA ligase (dodecanoate transport via vectoral Co-A coupling) (rxn08449_c0), EC 6.2.1.3
   ATP [cytosol] + CoA [cytosol] + H+ [extracellular space] + ddca [extracellular space] → PPi [cytosol] + 2 H+ [cytosol] + AMP [cytosol] + Lauroyl-CoA [cytosol]

12. fatty-acid-CoA ligase (tetradecanoate transport via vectoral Co-A coupling) (rxn08450_c0), EC 6.2.1.3
   ATP [cytosol] + CoA [cytosol] + H+ [extracellular space] + Myristic acid [extracellular space] → PPi [cytosol] + 2 H+ [cytosol] + AMP [cytosol] + Myristoyl-CoA [cytosol]

13. fatty-acid-CoA ligase (tetradecenoate transport via vectoral Co-A coupling) (rxn08451_c0), EC 6.2.1.3
   ATP [cytosol] + CoA [cytosol] + H+ [extracellular space] + tetradecenoate [extracellular space] → PPi [cytosol] + H+ [cytosol] + AMP [cytosol] + Tetradecenoyl-CoA [cytosol]

14. fatty-acid-CoA ligase (hexadecanoate transport via vectoral Co-A coupling) (rxn08452_c0), EC 6.2.1.3
   ATP [cytosol] + CoA [cytosol] + H+ [extracellular space] + Palmitate [extracellular space] → PPi [cytosol] + 2 H+ [cytosol] + AMP [cytosol] + Palmitoyl-CoA [cytosol]

15. fatty-acid-CoA ligase (hexadecenoate transport via vectoral Co-A coupling) (rxn08453_c0), EC 6.2.1.3
   ATP [cytosol] + CoA [cytosol] + H+ [extracellular space] + hexadecenoate [extracellular space] → PPi [cytosol] + H+ [cytosol] + AMP [cytosol] + Hexadecenoyl-CoA [cytosol]

16. fatty-acid-CoA ligase (octadecanoate transport via vectoral Co-A coupling) (rxn08454_c0), EC 6.2.1.3
   ATP [cytosol] + CoA [cytosol] + H+ [extracellular space] + ocdca [extracellular space] → PPi [cytosol] + 2 H+ [cytosol] + AMP [cytosol] + strcoa [cytosol]

17. fatty-acid-CoA ligase (octadecenoate transport via vectoral Co-A coupling) (rxn08455_c0), EC 6.2.1.3
   ATP [cytosol] + CoA [cytosol] + H+ [extracellular space] + octadecenoate [extracellular space] → PPi [cytosol] + H+ [cytosol] + AMP [cytosol] + Octadecenoyl-CoA [cytosol]

18. fatty-acid-CoA ligase (hexanoate transport via vectoral Co-A coupling) (rxn08456_c0), EC 6.2.1.3
   ATP [cytosol] + CoA [cytosol] + H+ [extracellular space] + Hexanoate [extracellular space] → PPi [cytosol] + 2 H+ [cytosol] + AMP [cytosol] + Hexanoyl-CoA [cytosol]

19. fatty-acid-CoA ligase (octanoate transport via vectoral Co-A coupling) (rxn08457_c0), EC 6.2.1.3
   ATP [cytosol] + CoA [cytosol] + H+ [extracellular space] + octanoate [extracellular space] → PPi [cytosol] + 2 H+ [cytosol] + AMP [cytosol] + Octanoyl-CoA [cytosol]

20. octanoyl-CoA ligase (rxn09444_c0), EC 6.2.1.3
   ATP + CoA + octanoate → PPi + H+ + AMP + Octanoyl-CoA  (cytosol)
   MetaNetX MNXR99205

21. fatty-acid--CoA ligase (octadecynoate) (rxn09447_c0), EC 6.2.1.3
   ATP + CoA + octadecynoate → PPi + AMP + Octadecynoyl-CoA  (cytosol)

22. acyl-coenzyme A ligase (rxn09449_c0), EC 6.2.1.3
   ATP + CoA + ocdca → PPi + H+ + AMP + strcoa  (cytosol)
   MetaNetX MNXR99164

23. acyl-coenzyme A ligase (rxn09452_c0), EC 6.2.1.3
   ATP + CoA + ddca → PPi + H+ + AMP + Lauroyl-CoA  (cytosol)
   MetaNetX MNXR120051

24. fatty-acid--CoA ligase (decanoate), peroxisomal (rxn09453_c0), EC 6.2.1.3
   ATP + CoA + Decanoate → PPi + H+ + AMP + Decanoyl-CoA  (cytosol)
   MetaNetX MNXR118203

25. fatty-acid--CoA ligase (Iso-C16:1) (rxn10019_c0), EC 6.2.1.3
   ATP + CoA + Fatty acid (Iso-C16:1) ⇌ PPi + H+ + AMP + Iso-C16:1 CoA  (cytosol)

26. fatty-acid--CoA ligase (anteiso-C17:1) (rxn10020_c0), EC 6.2.1.3
   ATP + CoA + Fatty acid (Anteiso-C17:1) ⇌ PPi + H+ + AMP + Anteiso-C17:1 CoA  (cytosol)

27. fatty-acid--CoA ligase (Iso-C17:1) (rxn10021_c0), EC 6.2.1.3
   ATP + CoA + Fatty acid (Iso-C17:1) ⇌ PPi + H+ + AMP + Iso-C17:1 CoA  (cytosol)

28. fatty-acid--CoA ligase (Iso-C14:0) (rxn10404_c0), EC 6.2.1.3
   ATP + CoA + fa1 → PPi + AMP + Iso-C14:0 CoA  (cytosol)

29. fatty-acid--CoA ligase (anteiso-C15:0) (rxn10405_c0), EC 6.2.1.3
   ATP + CoA + fa4 → PPi + AMP + Anteiso-C15:0 CoA  (cytosol)

30. fatty-acid--CoA ligase (Iso-C15:0) (rxn10406_c0), EC 6.2.1.3
   ATP + CoA + fa3 → PPi + AMP + Iso-C15:0 CoA  (cytosol)

31. fatty-acid--CoA ligase (Iso-C16:0) (rxn10407_c0), EC 6.2.1.3
   ATP + CoA + fa6 → PPi + AMP + Iso-C16:0 CoA  (cytosol)

32. fatty-acid--CoA ligase (Iso-C17:0) (rxn10409_c0), EC 6.2.1.3
   ATP + CoA + fa11 → PPi + AMP + Iso-C17:0 CoA  (cytosol)

33. acyl coa transferase (c18:1(c9)) (rxn12282_c0), EC 6.2.1.3
   ATP + CoA + Oleate → PPi + H+ + AMP + cis-octadec-9-enoyl-coa  (cytosol)
   MetaNetX MNXR122919